# De Novo Triacylglycerol Biosynthesis TG(18:1(9Z)/22:2(13Z,16Z)/20:4(5Z,8Z,11Z,14Z)) (SMP0155171, PW156840)

Organism: Bos taurus
Category: Metabolite Pathway / Metabolic
Propagated by homology from SMP0022420

## Description
A triglyceride (TG, triacylglycerol, TAG, or triacylglyceride) is an ester derived from glycerol and three fatty acids. Triglycerides are the main constituents of body fat in humans and other animals, as well as vegetable fat. They are also present in the blood to enable the bidirectional transference of adipose fat and blood glucose from the liver, and are a major component of human skin oils. (Wikipedia) De novo biosynthesis of triglycerides is also known as the phosphatidic acid pathway, and it is mainly associated with the liver and adipose tissue. All membrane-localized enzymes are coloured dark green in the image. First, dihydroxyacetone phosphate (or glycerone phosphate) from glycolysis is used by the cytosolic enzyme glycerol-3-phosphate dehydrogenase [NAD(+)] to synthesize sn-glycerol 3-phosphate. Second, the mitochondrial outer membrane enzyme glycerol-3-phosphate acyltransferase esterifies an acyl-group to the sn-1 position of sn-glycerol 3-phosphate to form 1-acyl-sn-glycerol 3-phosphate (lysophosphatidic acid or LPA). The next three steps are localized to the endoplasmic reticulum membrane. The enzyme 1-acyl-sn-glycerol-3-phosphate acyltransferase converts LPA into phosphatidic acid (1,2-diacyl-sn-glycerol 3-phosphate) by esterifying an acyl-group to the sn-2 position of the glycerol backbone. Next, magnesium-dependent phosphatidate phosphatase catalyzes the conversion of phosphatidic acid into diacylglycerol. Last, the enzyme diacylglycerol O-acyltransferase synthesizes triacylglycerol from diacylglycerol and a fatty acyl-CoA.

## Reactions among these elements
1. Dihydroxyacetone phosphate + NADH => Glycerol 3-phosphate + NAD; catalysed by Glycerol-3-phosphate dehydrogenase [NAD(+)], cytoplasmic (GPD1)
2. Oleoyl-CoA + Glycerol 3-phosphate => Coenzyme A + LysoPA(18:1(9Z)/0:0); catalysed by Glycerol-3-phosphate acyltransferase (GNPAT), glycerol-3-phosphate acyltransferase
3. LysoPA(18:1(9Z)/0:0) + Docosadienoyl-CoA => Coenzyme A + PA(18:1(9Z)/22:2(13Z,16Z)); catalysed by 1-Acyl-sn-glycerol-3-phosphate acyltransferase (AGPAT1)
4. PA(18:1(9Z)/22:2(13Z,16Z)) + Water => DG(18:1(9Z)/22:2(13Z,16Z)/0:0) + Phosphate; catalysed by Phosphatidate phosphatase
5. DG(18:1(9Z)/22:2(13Z,16Z)/0:0) + Arachidonyl-CoA => TG(18:1(9Z)/22:2(13Z,16Z)/20:4(5Z,8Z,11Z,14Z)) + Coenzyme A; catalysed by Diacylglycerol O-acyltransferase

## Proteins
Glycerol-3-phosphate dehydrogenase [NAD(+)], cytoplasmic (GPD1, Q5EA88)

## Metabolites
Arachidonyl-CoA; Coenzyme A; DG(18:1(9Z)/22:2(13Z,16Z)/0:0); Dihydroxyacetone phosphate; Docosadienoyl-CoA; Glycerol 3-phosphate; Hydrogen Ion; LysoPA(18:1(9Z)/0:0); NAD; NADH; Oleoyl-CoA; PA(18:1(9Z)/22:2(13Z,16Z)); Phosphate; TG(18:1(9Z)/22:2(13Z,16Z)/20:4(5Z,8Z,11Z,14Z)); Water

## References
PMID 16305752, PMID 16276094, PMID 11860120, PMID 19393038, PMID 11827942, PMID 12077321